A KEGG organism pathway
Organism: Rickettsia prowazekii Madrid E (Prokaryotes > Bacteria > Alphaproteobacteria > Rickettsia)
The steps and any description are KEGG's general ones. This genome's genes are matched to them by orthology.

## Reactions
Stearoyl-CoA => Oleoyl-CoA. Stearoyl-CoA + 2 Ferrocytochrome b5 + Oxygen + 2 H+ <=> Oleoyl-CoA + 2 Ferricytochrome b5 + 2 H2O (R02222, EC 1.14.19.1). Catalysed by stearoyl-CoA desaturase (Delta-9 desaturase): RP038.
Palmitoyl-CoA => Palmitoleoyl-CoA. Palmitoyl-CoA + 2 Ferrocytochrome b5 + Oxygen + 2 H+ <=> Palmitoleoyl-CoA + 2 Ferricytochrome b5 + 2 H2O (R12173, EC 1.14.19.1). Catalysed by stearoyl-CoA desaturase (Delta-9 desaturase): RP038.

This pathway is Biosynthesis of unsaturated fatty acids - Rickettsia prowazekii Madrid E.
KEGG pathway rpr01040
Class: Metabolism > Lipid metabolism
